One subsystem of AGORA2 Helicobacter pylori Hp H 24c, a genome-scale metabolic model of Helicobacter pylori Hp H 24c, version 2.01: 14 reactions and 9 genes.
Reactions are grouped by the subsystem they have in other AGORA2 strains.

1. 1-deoxy-D-xylulose 5-phosphate synthase, EC 4.1.3.37
   Glyceraldehyde 3-phosphate + H+ + Pyruvate => CO2 + 1-deoxy-D-xylulose 5-phosphate  (cytoplasm)
   Genes: 992095.3.432.peg

2. 1-deoxy-D-xylulose reductoisomerase, reversible, EC 1.1.1.267
   1-deoxy-D-xylulose 5-phosphate + H+ + NADPH <=> 2-C-methyl-D-erythritol 4-phosphate + NADP+  (cytoplasm)
   Genes: AYS49_RS01420 or WP_000260742.1

3. 2-C-methyl-D-erythritol 4-phosphate cytidylyltransferase, EC 2.7.7.60
   2-C-methyl-D-erythritol 4-phosphate + CTP + H+ => 4-(cytidine 5-diphospho)-2-C-methyl-D-erythritol + Diphosphate  (cytoplasm)
   Genes: AYS49_RS02455

4. 4-(cytidine 5-diphospho)-2-C-methyl-D-erythritol kinase, EC 2.7.1.148
   4-(cytidine 5-diphospho)-2-C-methyl-D-erythritol + ATP => 2-phospho-4-(cytidine 5-diphospho)-2-C-methyl-D-erythritol + ADP + H+  (cytoplasm)
   Genes: AYS49_RS07415

5. 2-C-methyl-D-erythritol 2,4-cyclodiphosphate synthase, EC 4.6.1.12
   2-phospho-4-(cytidine 5-diphospho)-2-C-methyl-D-erythritol => 2-C-methyl-D-erythritol 2,4-cyclodiphosphate + CMP  (cytoplasm)
   Genes: AYS49_RS02455

6. 2C-methyl-D-erythritol 2,4 cyclodiphosphate dehydratase, EC 1.17.7.1
   2-C-methyl-D-erythritol 2,4-cyclodiphosphate + NADH => 1-hydroxy-2-methyl-2-(E)-butenyl 4-diphosphate + H2O + NAD+  (cytoplasm)
   Genes: AYS49_RS03340

7. 1-hydroxy-2-methyl-2-(E)-butenyl 4-diphosphate reductase (dmpp), EC 1.17.1.2
   1-hydroxy-2-methyl-2-(E)-butenyl 4-diphosphate + H+ + NADH => Dimethylallyl diphosphate + H2O + NAD+  (cytoplasm)
   Genes: WP_000403563.1 or AYS49_RS04610

8. 4-hydroxy-3-methylbut-2-enyl diphosphate reductase (NADP), reversible, EC 1.17.1.2
   1-hydroxy-2-methyl-2-(E)-butenyl 4-diphosphate + H+ + NADPH <=> Dimethylallyl diphosphate + H2O + NADP+  (cytoplasm)
   Genes: AYS49_RS04610 or WP_000403563.1

9. dimethylallyl-diphosphate:leachianone-G 2-dimethylallyltransferase
   Dimethylallyl diphosphate + Leachianone G <=> Diphosphate + Sophoraflavanone G  (cytoplasm)
   Genes: AYS49_RS07100

10. 1-hydroxy-2-methyl-2-(E)-butenyl 4-diphosphate reductase (ipdp), EC 1.17.1.2
   1-hydroxy-2-methyl-2-(E)-butenyl 4-diphosphate + H+ + NADH => H2O + Isopentenyl diphosphate + NAD+  (cytoplasm)
   Genes: WP_000403563.1 or AYS49_RS04610

11. all-trans-Heptaprenyltransferase, EC 2.5.1.90
   all-trans-Heptaprenyl diphosphate + Isopentenyl diphosphate => all-trans-Octaprenyl diphosphate + Diphosphate  (cytoplasm)

12. trans-hexaprenyltranstransferase, EC 2.5.1.30
   all-trans-Hexaprenyl diphosphate + Isopentenyl diphosphate => all-trans-Heptaprenyl diphosphate + Diphosphate  (cytoplasm)

13. Hexaprenyl-pyrophosphate-synthase, EC 2.5.1.83
   Farnesyl diphosphate + 3 Isopentenyl diphosphate => all-trans-Hexaprenyl diphosphate + 3 Diphosphate  (cytoplasm)

14. isopentenyl-diphosphateNAD(P)+ oxidoreductase, EC 1.17.1.2
   1-hydroxy-2-methyl-2-(E)-butenyl 4-diphosphate + H+ + NADPH => H2O + Isopentenyl diphosphate + NADP+  (cytoplasm)
   Genes: WP_000403563.1 or AYS49_RS04610

Genes: AYS49_RS07415, WP_000403563.1, AYS49_RS04610, AYS49_RS01420, WP_000260742.1, 992095.3.432.peg, AYS49_RS07100, AYS49_RS03340, AYS49_RS02455

Subsystem: Terpenoid backbone biosynthesis